Pentose phosphate pathway in [Clostridium] clostridioforme 2 (metagenomic species pangenome msp_0135)
Subsystem of Gut microbiome atlas model msp_0135, a genome-scale metabolic model of [Clostridium] clostridioforme 2 (metagenomic species pangenome msp_0135). It holds 18 reactions.
The model file names no subsystems; reactions are grouped by the subsystem or pathway that their identifiers have in BiGG, VMH, KEGG or MetaCyc, so a group may be only a fragment of its pathway.

1. ATP:D-ribose 5-phosphotransferase, EC 2.7.1.15
   ATP + D-Ribose -> ADP + ribose-5-phosphate  (cytosol)

2. ATP:D-ribose-5-phosphate pyrophosphotransferase, EC 2.7.6.1
   ATP + ribose-5-phosphate -> AMP + PRPP  (cytosol)

3. D-Ribose-5-phosphate ketol-isomerase, EC 5.3.1.6
   ribose-5-phosphate <-> D-Ribulose5-phosphate  (cytosol)

4. 6-Phospho-D-gluconate:NADP+ 2-oxidoreductase (decarboxylating), EC 1.1.1.44
   NADP + 6-Phospho-D-gluconate <-> NADPH + CO2 + D-Ribulose5-phosphate  (cytosol)

5. D-Ribulose-5-phosphate 3-epimerase, EC 5.1.3.1
   D-Ribulose5-phosphate <-> D-Xylulose5-phosphate  (cytosol)

6. D-Xylulose 5-phosphate D-glyceraldehyde-3-phosphate-lyase, EC 4.1.2.9
   Phosphate + H+ + D-Xylulose5-phosphate -> H2O + Glyceraldehyde3-phosphate + Acetylphosphate  (cytosol)

7. 2-Deoxy-D-ribose-5-phosphate acetaldehyde-lyase, EC 4.1.2.4
   deoxyribose-5-phosphate <-> Acetaldehyde + Glyceraldehyde3-phosphate  (cytosol)

8. Sedoheptulose-7-phosphate:D-glyceraldehyde-3-phosphate, EC 2.2.1.1
   Glyceraldehyde3-phosphate + Sedoheptulose7-phosphate -> ribose-5-phosphate + D-Xylulose5-phosphate  (cytosol)

9. D-Ribose 1,5-phosphomutase, EC 5.4.2.2, 5.4.2.7
   Ribose 1-phosphate <-> ribose-5-phosphate  (cytosol)

10. Sedoheptulose-7-phosphate:D-glyceraldehyde-3-phosphate, EC 2.2.1.2
   Glyceraldehyde3-phosphate + Sedoheptulose7-phosphate <-> D-fructose-6-phosphate + D-Erythrose4-phosphate  (cytosol)

11. D-arabino-3-Hexulose 6-phosphate formaldehyde-lyase, EC 4.1.2.-
   Formaldehyde + D-Ribulose5-phosphate -> D-arabino-6-Phospho-hex-3-ulose  (cytosol)

12. D-gluconate hydro-lyase, EC 4.2.1.39
   GLCN -> H2O + 2-keto-3-deoxygluconate  (cytosol)

13. ATP:2-dehydro-3-deoxy-D-gluconate 6-phosphotransferase, EC 2.7.1.45
   ATP + 2-keto-3-deoxygluconate -> ADP + 2-Keto-3-deoxy-6-phosphogluconate  (cytosol)

14. beta-D-Glucose-6-phosphate:NADP+ 1-oxoreductase, EC 1.1.1.49
   NADP + beta-D-Glucose 6-phosphate <-> NADPH + H+ + 6-phospho-D-glucono-1-5-lactone  (cytosol)

15. 6-Phospho-D-glucono-1,5-lactone lactonohydrolase, EC 3.1.1.31
   H2O + 6-phospho-D-glucono-1-5-lactone -> H+ + 6-Phospho-D-gluconate  (cytosol)

16. 2-Deoxy-D-ribose 1-phosphate 1,5-phosphomutase, EC 5.4.2.7
   deoxyribose-1-phosphate <-> deoxyribose-5-phosphate  (cytosol)

17. Deoxyribokinase, EC 2.7.1.15
   ADP + deoxyribose-5-phosphate <-> ATP + Thyminose  (cytosol)

18. glycerate kinase, EC 2.7.1.31
   ATP + Glycerate -> ADP + 2-Phospho-D-glycerate  (cytosol)